One subsystem of SRR9275469.asm1 (Gibbons-Lab/2021_microbiome_course_data), a genome-scale metabolic model of an organism or community that the file does not name: 15 reactions and 11 genes.
The model file names no subsystems; reactions are grouped by the subsystem or pathway that their identifiers have in BiGG, VMH, KEGG or MetaCyc, so a group may be only a fragment of its pathway.

1. Agmatine deaminase, EC 3.5.3.12
   Agmatine + H2O -> N-Carbamoylputrescine + Ammonium  (cytosol)
   Genes: k141_166_9

2. N-carbamoylputrescine amidohydrolase
   N-Carbamoylputrescine + 2 H2O + H+ -> Bicarbonate + Ammonium + Putrescine  (cytosol)
   Genes: k141_166_8

3. Allantoinase, EC 3.5.2.5
   Allantoin + H2O -> Allantoate + H+  (cytosol)
   Genes: k141_106_66

4. Glycine cleavage system, cytosol, EC 1.4.4.2, 1.8.1.4, 2.1.2.10
   CO2 + 5,10-Methylenetetrahydrofolate + Nicotinamide adenine dinucleotide - reduced + Ammonium -> Glycine + Nicotinamide adenine dinucleotide + 5,6,7,8-Tetrahydrofolate  (cytosol)
   Genes: k141_104_156

5. Carboxylic acid dissociation
   CO2 + H2O <-> Carbonic acid  (cytosol)
   Genes: k141_88_6

6. NADH:flavorubredoxin oxidoreductase, EC 1.7.1.14
   H+ + Nicotinamide adenine dinucleotide - reduced + 2 Nitric oxide -> H2O + Nitrous oxide + Nicotinamide adenine dinucleotide  (cytosol)
   Genes: k141_55_139 or (k141_146_18 and k141_55_139)

7. Nitrous oxide reductase (nadh), EC 1.7.99.6
   H+ + Nitrous oxide + Nicotinamide adenine dinucleotide - reduced -> H2O + Nitrogen + Nicotinamide adenine dinucleotide  (cytosol)
   Genes: k141_161_44

8. Nitrite Reductase (NADPH), EC 1.7.1.4
   5 H+ + 3 Nicotinamide adenine dinucleotide phosphate - reduced + Nitrite -> 2 H2O + 3 Nicotinamide adenine dinucleotide phosphate + Ammonium  (cytosol)
   Genes: k141_146_18

9. Nitrite Reductase (Ubiquinole-8, periplasm)
   2 H+ [periplasm] + Nitrite [periplasm] + 3 Ubiquinol-8 [cytosol] -> 2 H2O [periplasm] + Ammonium [periplasm] + 3 Ubiquinone-8 [cytosol]
   Genes: k141_161_38

10. Nitrite Reductase (Menaquinole-8, periplasm)
   2 H+ [periplasm] + 3 Menaquinol 8 [cytosol] + Nitrite [periplasm] -> 2 H2O [periplasm] + 3 Menaquinone 8 [cytosol] + Ammonium [periplasm]
   Genes: k141_161_38

11. Nitrite reductase (NADH)
   4 H+ + 3 Nicotinamide adenine dinucleotide - reduced + Nitrite -> H2O + 3 Nicotinamide adenine dinucleotide + Ammonium hydroxide  (cytosol)
   Genes: k141_146_18

12. Nitrite reductase (NADPH), EC 1.7.1.4
   4 H+ + 3 Nicotinamide adenine dinucleotide phosphate - reduced + Nitrite -> H2O + 3 Nicotinamide adenine dinucleotide phosphate + Ammonium hydroxide  (cytosol)
   Genes: k141_146_18

13. Ureidoglycolate hydrolase, EC 3.5.1.116, 3.5.3.19
   H2O + 2 H+ + (-)-Ureidoglycolate -> CO2 + Glyoxylate + 2 Ammonium  (cytosol)

14. Glutamate dehydrogenase (NAD), EC 1.4.1.2, 1.4.1.3, 1.4.1.4
   L-Glutamate + H2O + Nicotinamide adenine dinucleotide <-> 2-Oxoglutarate + 2 H+ + Nicotinamide adenine dinucleotide - reduced + Ammonia  (cytosol)
   Genes: k141_143_79

15. L-glutamate ferredoxin oxidoreductase, EC 1.4.7.1
   2-Oxoglutarate + 2 Reduced ferredoxin + L-Glutamine + 2 H+ -> 2 Oxidized ferredoxin + 2 L-Glutamate  (cytosol)
   Genes: k141_117_6

Subsystem: Nitrogen metabolism